One subsystem of AGORA2 Salmonella enterica subsp enterica serovar Enteritidis str 648901 1 17, a genome-scale metabolic model of Salmonella enterica subsp enterica serovar Enteritidis str 648901 1 17, version 2.01: 9 reactions and 11 genes.

1. Ferrochelatase, Cytosol
   Fe2+ + Protoporphyrin -> 2 H+ + Protoheme  (cytosol)
   Genes: SEEE1616_RS31815

2. Heme O synthase, EC 2.5.1.-
   Farnesyl diphosphate + H2O + Protoheme -> Heme O + Diphosphate  (cytosol)
   Genes: SEEE1616_RS32040

3. glutamate-1-semialdehyde aminotransferase, EC 5.4.3.8
   L-Glutamate 1-semialdehyde <-> 5-Amino-4-oxopentanoate  (cytosol)
   Genes: SEEE1616_RS35150

4. Porphobilinogen Synthase, EC 4.2.1.24
   2 5-Amino-4-oxopentanoate -> 2 H2O + H+ + Porphobilinogen  (cytosol)
   Genes: SEEE1616_RS32375

5. Hydroxymethylbilane Synthase, EC 2.5.1.61, 4.3.1.8
   H2O + 4 Porphobilinogen -> Hydroxymethylbilane + 4 Ammonium  (cytosol)
   Genes: SEEE1616_RS34135

6. Uroporphyrinogen-Iii Synthase, EC 4.2.1.75
   Hydroxymethylbilane -> H2O + Uroporphyrinogen III  (cytosol)
   Genes: (SEEE1616_RS34140 or WP_000025494.1) or (SEEE1616_RS32385 or WP_001272703.1)

7. Uroporphyrinogen Decarboxylase (Uroporphyrinogen Iii), EC 4.1.1.37
   4 H+ + Uroporphyrinogen III -> 4 CO2 + Coproporphyrinogen III  (cytosol)
   Genes: SEEE1616_RS31550

8. Coproporphyrinogen Oxidase (O2 Required), EC 1.3.3.3
   Coproporphyrinogen III + 2 H+ + O2 -> 2 CO2 + 2 H2O + Protoporphyrinogen IX  (cytosol)
   Genes: SEEE1616_RS47145

9. uroporphyrinogen decarboxylase (uroporphyrinogen I), EC 4.1.1.37
   UroporphyrinogenI + 4 H+ -> 4 CO2 + Coproporphyrinogen I  (cytosol)
   Genes: SEEE1616_RS31550

Genes: SEEE1616_RS47145, SEEE1616_RS31815, SEEE1616_RS35150, SEEE1616_RS32040, SEEE1616_RS34135, SEEE1616_RS32375, SEEE1616_RS34140, WP_000025494.1, SEEE1616_RS32385, WP_001272703.1, SEEE1616_RS31550

Subsystem: Heme synthesis